ethylene glycol biosynthesis (engineered) in an organism or community that the file does not name
Subsystem of 382_genome (pavan-kumar-s/community_modelling), a genome-scale metabolic model of an organism or community that the file does not name. It holds 4 reactions and 4 genes.

reaction | equation | compartment | EC | gene rule | PMID
Ethanol:NADP+ oxidoreductase | NADP + Ethanol <=> H+ + NADPH + Acetaldehyde | cytosol | 1.1.1.2 | NODE_1_3648594_3649631 | -
Glycerol:NADP+ oxidoreductase | NADP + Glycerol <=> H+ + NADPH + D-Glyceraldehyde | cytosol | 1.1.1.21, 1.1.1.139 | NODE_1_350807_349956 or NODE_1_3648594_3649631 or NODE_1_3610190_3609360 or NODE_1_1691403_1692242 | -
indole-3-ethanol:NADP+ oxidoreductase | NADP + Tryptophol <=> H+ + NADPH + Indoleacetaldehyde | cytosol | 1.1.1.2 | NODE_1_3648594_3649631 | -
6-Hydroxyhexanoate:NADP+ oxidoreductase | NADP + 6-Hydroxyhexanoate <=> H+ + NADPH + 6-Oxohexanoate | cytosol | 1.1.1.2 | NODE_1_3648594_3649631 | -